ecModel_batch (SysBioChalmers/EnzymeConstrained_humanModels): Beta oxidation of unsaturated fatty acids (n-9) (mitochondrial)
Organism: Homo sapiens
43 reactions and 13 genes.

1. (arm) (arm_HMR_3218)
   (13Z)-docosenoyl-CoA + FAD => pmet_HMR_3218  (mitochondria)
   Genes: ACADVL or ACADM or ACAD9

2. (No1) (HMR_3218No1)
   6.825e-06 prot_P49748 [extracellular] + pmet_HMR_3218 [mitochondria] => FADH2 [mitochondria] + trans,cis-2,13-docosadienoyl-CoA [mitochondria]
   Genes: ACADVL

3. (No1) (HMR_3219No1)
   H2O [mitochondria] + trans,cis-2,13-docosadienoyl-CoA [mitochondria] + 4.9017e-08 prot_P30084 [extracellular] + 4.9017e-08 prot_P40939 [extracellular] + 4.9017e-08 prot_Q08426 [extracellular] => 3(S)-hydroxy-13-cis-docosenoyl-CoA [mitochondria]
   Genes: HADHA and EHHADH and ECHS1

4. (No1) (HMR_3220No1)
   3(S)-hydroxy-13-cis-docosenoyl-CoA [mitochondria] + NAD+ [mitochondria] + 1.5288e-07 prot_P40939 [extracellular] + 1.5288e-07 prot_Q16836 [extracellular] + 1.5288e-07 prot_Q99714 [extracellular] => 3-oxo-13cis-docosenoyl-CoA [mitochondria] + H+ [mitochondria] + NADH [mitochondria]
   Genes: HSD17B10 and HADHA and HADH

5. (No1) (HMR_3221No1)
   3-oxo-13cis-docosenoyl-CoA [mitochondria] + CoA [mitochondria] + 1.8769e-05 prot_P40939 [extracellular] + 1.8769e-05 prot_P42765 [extracellular] + 1.8769e-05 prot_P55084 [extracellular] => (11Z)-eicosenoyl-CoA [mitochondria] + acetyl-CoA [mitochondria]
   Genes: HADHA and HADHB and ACAA2

6. (arm) (arm_HMR_3222)
   (11Z)-eicosenoyl-CoA + FAD => pmet_HMR_3222  (mitochondria)
   Genes: ACADVL or ACADM or ACAD9

7. (No1) (HMR_3222No1)
   6.825e-06 prot_P49748 [extracellular] + pmet_HMR_3222 [mitochondria] => FADH2 [mitochondria] + trans,cis-2,11-eicosadienoyl-CoA [mitochondria]
   Genes: ACADVL

8. (No1) (HMR_3223No1)
   H2O [mitochondria] + trans,cis-2,11-eicosadienoyl-CoA [mitochondria] + 4.9017e-08 prot_P30084 [extracellular] + 4.9017e-08 prot_P40939 [extracellular] + 4.9017e-08 prot_Q08426 [extracellular] => 3(S)-hydroxy-11-cis-eicosenoyl-CoA [mitochondria]
   Genes: HADHA and EHHADH and ECHS1

9. (No1) (HMR_3224No1)
   3(S)-hydroxy-11-cis-eicosenoyl-CoA [mitochondria] + NAD+ [mitochondria] + 1.5288e-07 prot_P40939 [extracellular] + 1.5288e-07 prot_Q16836 [extracellular] + 1.5288e-07 prot_Q99714 [extracellular] => 3-oxo-11-cis-eicosenoyl-CoA [mitochondria] + H+ [mitochondria] + NADH [mitochondria]
   Genes: HSD17B10 and HADHA and HADH

10. (No1) (HMR_3225No1)
   3-oxo-11-cis-eicosenoyl-CoA [mitochondria] + CoA [mitochondria] + 1.8769e-05 prot_P40939 [extracellular] + 1.8769e-05 prot_P42765 [extracellular] + 1.8769e-05 prot_P55084 [extracellular] => acetyl-CoA [mitochondria] + oleoyl-CoA [mitochondria]
   Genes: HADHA and HADHB and ACAA2

11. (arm) (arm_HMR_3226)
   FAD + oleoyl-CoA => pmet_HMR_3226  (mitochondria)
   Genes: ACADVL or ACADM or ACAD9

12. (No1) (HMR_3226No1)
   6.825e-06 prot_P49748 [extracellular] + pmet_HMR_3226 [mitochondria] => FADH2 [mitochondria] + trans,cis-octadeca-2,9-dienoyl-CoA [mitochondria]
   Genes: ACADVL

13. (No1) (HMR_3227No1)
   H2O [mitochondria] + trans,cis-octadeca-2,9-dienoyl-CoA [mitochondria] + 4.9017e-08 prot_P30084 [extracellular] + 4.9017e-08 prot_P40939 [extracellular] + 4.9017e-08 prot_Q08426 [extracellular] => (S)-3-hydroxyoleyleoyl-CoA [mitochondria]
   Genes: HADHA and EHHADH and ECHS1

14. (No1) (HMR_3228No1)
   (S)-3-hydroxyoleyleoyl-CoA [mitochondria] + NAD+ [mitochondria] + 1.5288e-07 prot_P40939 [extracellular] + 1.5288e-07 prot_Q16836 [extracellular] + 1.5288e-07 prot_Q99714 [extracellular] => 3-oxooleoyl-CoA [mitochondria] + H+ [mitochondria] + NADH [mitochondria]
   Genes: HSD17B10 and HADHA and HADH

15. (No1) (HMR_3229No1)
   3-oxooleoyl-CoA [mitochondria] + CoA [mitochondria] + 1.8769e-05 prot_P40939 [extracellular] + 1.8769e-05 prot_P42765 [extracellular] + 1.8769e-05 prot_P55084 [extracellular] => 7-hexadecenoyl-CoA [mitochondria] + acetyl-CoA [mitochondria]
   Genes: HADHA and HADHB and ACAA2

16. (arm) (arm_HMR_3230)
   7-hexadecenoyl-CoA + FAD => pmet_HMR_3230  (mitochondria)
   Genes: ACADVL or ACADM or ACAD9

17. (No1) (HMR_3230No1)
   6.825e-06 prot_P49748 [extracellular] + pmet_HMR_3230 [mitochondria] => FADH2 [mitochondria] + trans,cis-hexadeca-2,7-dienoyl-CoA [mitochondria]
   Genes: ACADVL

18. (No1) (HMR_3231No1)
   H2O [mitochondria] + trans,cis-hexadeca-2,7-dienoyl-CoA [mitochondria] + 4.9017e-08 prot_P30084 [extracellular] + 4.9017e-08 prot_P40939 [extracellular] + 4.9017e-08 prot_Q08426 [extracellular] => (S)-3-hydroxy-7-hexadecenoyl-CoA [mitochondria]
   Genes: HADHA and EHHADH and ECHS1

19. (No1) (HMR_3232No1)
   (S)-3-hydroxy-7-hexadecenoyl-CoA [mitochondria] + NAD+ [mitochondria] + 1.5288e-07 prot_P40939 [extracellular] + 1.5288e-07 prot_Q16836 [extracellular] + 1.5288e-07 prot_Q99714 [extracellular] => 3-oxo-7-hexadecenoyl-CoA [mitochondria] + H+ [mitochondria] + NADH [mitochondria]
   Genes: HSD17B10 and HADHA and HADH

20. (No1) (HMR_3233No1)
   3-oxo-7-hexadecenoyl-CoA [mitochondria] + CoA [mitochondria] + 1.8769e-05 prot_P40939 [extracellular] + 1.8769e-05 prot_P42765 [extracellular] + 1.8769e-05 prot_P55084 [extracellular] => 5-tetradecenoyl-CoA [mitochondria] + acetyl-CoA [mitochondria]
   Genes: HADHA and HADHB and ACAA2

21. (arm) (arm_HMR_3234)
   5-tetradecenoyl-CoA + FAD => pmet_HMR_3234  (mitochondria)
   Genes: ACADVL or ACADM or ACAD9

22. (No1) (HMR_3234No1)
   6.825e-06 prot_P49748 [extracellular] + pmet_HMR_3234 [mitochondria] => FADH2 [mitochondria] + trans,cis-myristo-2,5-dienoyl-CoA [mitochondria]
   Genes: ACADVL

23. (No1) (HMR_3235No1)
   H2O [mitochondria] + trans,cis-myristo-2,5-dienoyl-CoA [mitochondria] + 4.9017e-08 prot_P30084 [extracellular] + 4.9017e-08 prot_P40939 [extracellular] + 4.9017e-08 prot_Q08426 [extracellular] => cis-(3S)-hydroxytetradec-5-enoyl-CoA [mitochondria]
   Genes: HADHA and EHHADH and ECHS1

24. (No1) (HMR_3236No1)
   cis-(3S)-hydroxytetradec-5-enoyl-CoA [mitochondria] + NAD+ [mitochondria] + 1.5288e-07 prot_P40939 [extracellular] + 1.5288e-07 prot_Q16836 [extracellular] + 1.5288e-07 prot_Q99714 [extracellular] => 3-oxomyrist-5-enoyl-CoA [mitochondria] + H+ [mitochondria] + NADH [mitochondria]
   Genes: HSD17B10 and HADHA and HADH

25. (No1) (HMR_3237No1)
   3-oxomyrist-5-enoyl-CoA [mitochondria] + CoA [mitochondria] + 1.8769e-05 prot_P40939 [extracellular] + 1.8769e-05 prot_P42765 [extracellular] + 1.8769e-05 prot_P55084 [extracellular] => (3Z)-dodecenoyl-CoA [mitochondria] + acetyl-CoA [mitochondria]
   Genes: HADHA and HADHB and ACAA2

26. (reversible) (arm) (arm_HMR_3239_REV)
   (3Z)-dodecenoyl-CoA => pmet_HMR_3239_REV  (mitochondria)
   Genes: ECH1 or ECI1 or ECI2

27. (reversible) (No1) (HMR_3239_REVNo1)
   5.6805e-08 prot_Q13011 [extracellular] + pmet_HMR_3239_REV [mitochondria] => (2E)-dodecenoyl-CoA [mitochondria]
   Genes: ECH1

28. (arm) (arm_HMR_3239)
   (2E)-dodecenoyl-CoA => pmet_HMR_3239  (mitochondria)
   Genes: ECH1 or ECI1 or ECI2

29. (No1) (HMR_3239No1)
   5.6805e-08 prot_Q13011 [extracellular] + pmet_HMR_3239 [mitochondria] => (3Z)-dodecenoyl-CoA [mitochondria]
   Genes: ECH1

30. (No2) (HMR_3239No2)
   1.0175e-05 prot_P42126 [extracellular] + pmet_HMR_3239 [mitochondria] => (3Z)-dodecenoyl-CoA [mitochondria]
   Genes: ECI1

31. (No3) (HMR_3239No3)
   1.0175e-05 prot_O75521 [extracellular] + pmet_HMR_3239 [mitochondria] => (3Z)-dodecenoyl-CoA [mitochondria]
   Genes: ECI2

32. (reversible) (No2) (HMR_3239_REVNo2)
   1.0175e-05 prot_P42126 [extracellular] + pmet_HMR_3239_REV [mitochondria] => (2E)-dodecenoyl-CoA [mitochondria]
   Genes: ECI1

33. (reversible) (No3) (HMR_3239_REVNo3)
   1.0175e-05 prot_O75521 [extracellular] + pmet_HMR_3239_REV [mitochondria] => (2E)-dodecenoyl-CoA [mitochondria]
   Genes: ECI2

34. (No2) (HMR_3234No2)
   1.4468e-05 prot_P11310 [extracellular] + pmet_HMR_3234 [mitochondria] => FADH2 [mitochondria] + trans,cis-myristo-2,5-dienoyl-CoA [mitochondria]
   Genes: ACADM

35. (No3) (HMR_3234No3)
   2.8637e-08 prot_Q9H845 [extracellular] + pmet_HMR_3234 [mitochondria] => FADH2 [mitochondria] + trans,cis-myristo-2,5-dienoyl-CoA [mitochondria]
   Genes: ACAD9

36. (No2) (HMR_3230No2)
   1.4468e-05 prot_P11310 [extracellular] + pmet_HMR_3230 [mitochondria] => FADH2 [mitochondria] + trans,cis-hexadeca-2,7-dienoyl-CoA [mitochondria]
   Genes: ACADM

37. (No3) (HMR_3230No3)
   2.8637e-08 prot_Q9H845 [extracellular] + pmet_HMR_3230 [mitochondria] => FADH2 [mitochondria] + trans,cis-hexadeca-2,7-dienoyl-CoA [mitochondria]
   Genes: ACAD9

38. (No2) (HMR_3226No2)
   1.4468e-05 prot_P11310 [extracellular] + pmet_HMR_3226 [mitochondria] => FADH2 [mitochondria] + trans,cis-octadeca-2,9-dienoyl-CoA [mitochondria]
   Genes: ACADM

39. (No3) (HMR_3226No3)
   2.8637e-08 prot_Q9H845 [extracellular] + pmet_HMR_3226 [mitochondria] => FADH2 [mitochondria] + trans,cis-octadeca-2,9-dienoyl-CoA [mitochondria]
   Genes: ACAD9

40. (No2) (HMR_3222No2)
   1.4468e-05 prot_P11310 [extracellular] + pmet_HMR_3222 [mitochondria] => FADH2 [mitochondria] + trans,cis-2,11-eicosadienoyl-CoA [mitochondria]
   Genes: ACADM

41. (No3) (HMR_3222No3)
   2.8637e-08 prot_Q9H845 [extracellular] + pmet_HMR_3222 [mitochondria] => FADH2 [mitochondria] + trans,cis-2,11-eicosadienoyl-CoA [mitochondria]
   Genes: ACAD9

42. (No2) (HMR_3218No2)
   1.4468e-05 prot_P11310 [extracellular] + pmet_HMR_3218 [mitochondria] => FADH2 [mitochondria] + trans,cis-2,13-docosadienoyl-CoA [mitochondria]
   Genes: ACADM

43. (No3) (HMR_3218No3)
   2.8637e-08 prot_Q9H845 [extracellular] + pmet_HMR_3218 [mitochondria] => FADH2 [mitochondria] + trans,cis-2,13-docosadienoyl-CoA [mitochondria]
   Genes: ACAD9